filtered-Reactions.tbl (DriesClose/Validation-PaRMMoSaHN): icosapentaenoate biosynthesis II (6-desaturase, mammals)
Organism: an organism or community that the file does not name
33 reactions.

1. Butanoate:CoA ligase (AMP-forming), EC 6.2.1.3
   ATP + CoA + Butyrate -> H+ + AMP + PPi + Butyryl-CoA  (cytosol)

2. Palmitate:CoA ligase (AMP-forming), EC 6.2.1.3
   ATP + CoA + Palmitate -> H+ + AMP + PPi + Palmitoyl-CoA  (cytosol)

3. FACOAL140(ISO), EC 6.2.1.3
   ATP + CoA + fa1 -> AMP + PPi + fa1coa  (cytosol)

4. FACOAL150(anteiso), EC 6.2.1.3
   ATP + CoA + fa4 -> AMP + PPi + fa4coa  (cytosol)

5. FACOAL150(ISO), EC 6.2.1.3
   ATP + CoA + fa3 -> AMP + PPi + fa3coa  (cytosol)

6. FACOAL160(ISO), EC 6.2.1.3
   ATP + CoA + fa6 -> AMP + PPi + fa6coa  (cytosol)

7. FACOAL170(anteiso), EC 6.2.1.3
   ATP + CoA + fa12 -> AMP + PPi + fa12coa  (cytosol)

8. FACOAL170(ISO), EC 6.2.1.3
   ATP + CoA + fa11 -> AMP + PPi + fa11coa  (cytosol)

9. acyl-coenzyme A ligase, EC 6.2.1.3
   ATP + CoA + Myristic acid -> H+ + AMP + PPi + Myristoyl-CoA  (cytosol)

10. fatty-acid-CoA ligase (decanoate transport via vectoral Co-A coupling), EC 6.2.1.3
   ATP [cytosol] + CoA [cytosol] + H+ [extracellular space] + Decanoate [extracellular space] -> 2 H+ [cytosol] + AMP [cytosol] + PPi [cytosol] + Decanoyl-CoA [cytosol]

11. fatty-acid-CoA ligase (dodecanoate transport via vectoral Co-A coupling), EC 6.2.1.3
   ATP [cytosol] + CoA [cytosol] + H+ [extracellular space] + ddca [extracellular space] -> 2 H+ [cytosol] + AMP [cytosol] + PPi [cytosol] + Lauroyl-CoA [cytosol]

12. fatty-acid-CoA ligase (tetradecanoate transport via vectoral Co-A coupling), EC 6.2.1.3
   ATP [cytosol] + CoA [cytosol] + H+ [extracellular space] + Myristic acid [extracellular space] -> 2 H+ [cytosol] + AMP [cytosol] + PPi [cytosol] + Myristoyl-CoA [cytosol]

13. fatty-acid-CoA ligase (tetradecenoate transport via vectoral Co-A coupling), EC 6.2.1.3
   ATP [cytosol] + CoA [cytosol] + H+ [extracellular space] + tetradecenoate [extracellular space] -> H+ [cytosol] + AMP [cytosol] + PPi [cytosol] + Tetradecenoyl-CoA [cytosol]

14. fatty-acid-CoA ligase (hexadecanoate transport via vectoral Co-A coupling), EC 6.2.1.3
   ATP [cytosol] + CoA [cytosol] + H+ [extracellular space] + Palmitate [extracellular space] -> 2 H+ [cytosol] + AMP [cytosol] + PPi [cytosol] + Palmitoyl-CoA [cytosol]

15. fatty-acid-CoA ligase (hexadecenoate transport via vectoral Co-A coupling), EC 6.2.1.3
   ATP [cytosol] + CoA [cytosol] + H+ [extracellular space] + hexadecenoate [extracellular space] -> H+ [cytosol] + AMP [cytosol] + PPi [cytosol] + Hexadecenoyl-CoA [cytosol]

16. fatty-acid-CoA ligase (octadecanoate transport via vectoral Co-A coupling), EC 6.2.1.3
   ATP [cytosol] + CoA [cytosol] + H+ [extracellular space] + ocdca [extracellular space] -> 2 H+ [cytosol] + AMP [cytosol] + PPi [cytosol] + strcoa [cytosol]

17. fatty-acid-CoA ligase (octadecenoate transport via vectoral Co-A coupling), EC 6.2.1.3
   ATP [cytosol] + CoA [cytosol] + H+ [extracellular space] + octadecenoate [extracellular space] -> H+ [cytosol] + AMP [cytosol] + PPi [cytosol] + Octadecenoyl-CoA [cytosol]

18. fatty-acid-CoA ligase (hexanoate transport via vectoral Co-A coupling), EC 6.2.1.3
   ATP [cytosol] + CoA [cytosol] + H+ [extracellular space] + Hexanoate [extracellular space] -> 2 H+ [cytosol] + AMP [cytosol] + PPi [cytosol] + Hexanoyl-CoA [cytosol]

19. fatty-acid-CoA ligase (octanoate transport via vectoral Co-A coupling), EC 6.2.1.3
   ATP [cytosol] + CoA [cytosol] + H+ [extracellular space] + octanoate [extracellular space] -> 2 H+ [cytosol] + AMP [cytosol] + PPi [cytosol] + Octanoyl-CoA [cytosol]

20. octanoyl-CoA ligase, EC 6.2.1.3
   ATP + CoA + octanoate -> H+ + AMP + PPi + Octanoyl-CoA  (cytosol)

21. fatty-acid--CoA ligase (octadecynoate), EC 6.2.1.3
   ATP + CoA + octadecynoate -> AMP + PPi + Octadecynoyl-CoA  (cytosol)

22. acyl-coenzyme A ligase, EC 6.2.1.3
   ATP + CoA + ocdca -> H+ + AMP + PPi + strcoa  (cytosol)

23. acyl-coenzyme A ligase, EC 6.2.1.3
   ATP + CoA + ddca -> H+ + AMP + PPi + Lauroyl-CoA  (cytosol)

24. fatty-acid--CoA ligase (decanoate), peroxisomal, EC 6.2.1.3
   ATP + CoA + Decanoate -> H+ + AMP + PPi + Decanoyl-CoA  (cytosol)

25. fatty-acid--CoA ligase (Iso-C16:1), EC 6.2.1.3
   ATP + CoA + Fatty acid (Iso-C16:1) <-> H+ + AMP + PPi + Iso-C16:1 CoA  (cytosol)

26. fatty-acid--CoA ligase (anteiso-C17:1), EC 6.2.1.3
   ATP + CoA + Fatty acid (Anteiso-C17:1) <-> H+ + AMP + PPi + Anteiso-C17:1 CoA  (cytosol)

27. fatty-acid--CoA ligase (Iso-C17:1), EC 6.2.1.3
   ATP + CoA + Fatty acid (Iso-C17:1) <-> H+ + AMP + PPi + Iso-C17:1 CoA  (cytosol)

28. fatty-acid--CoA ligase (Iso-C14:0), EC 6.2.1.3
   ATP + CoA + fa1 -> AMP + PPi + Iso-C14:0 CoA  (cytosol)

29. fatty-acid--CoA ligase (anteiso-C15:0), EC 6.2.1.3
   ATP + CoA + fa4 -> AMP + PPi + Anteiso-C15:0 CoA  (cytosol)

30. fatty-acid--CoA ligase (Iso-C15:0), EC 6.2.1.3
   ATP + CoA + fa3 -> AMP + PPi + Iso-C15:0 CoA  (cytosol)

31. fatty-acid--CoA ligase (Iso-C16:0), EC 6.2.1.3
   ATP + CoA + fa6 -> AMP + PPi + Iso-C16:0 CoA  (cytosol)

32. fatty-acid--CoA ligase (Iso-C17:0), EC 6.2.1.3
   ATP + CoA + fa11 -> AMP + PPi + Iso-C17:0 CoA  (cytosol)

33. acyl coa transferase (c18:1(c9)), EC 6.2.1.3
   ATP + CoA + Oleate -> H+ + AMP + PPi + cis-octadec-9-enoyl-coa  (cytosol)